CS_bin_15_pep (JianfengLiu1/Biohydrogen_GEMs_iMeta): Alternate Carbon and Nitrogen source, Dipeptide Metabolism
Organism: an organism or community that the file does not name
13 reactions and 1 gene.
The model file names no subsystems; reactions are grouped by the subsystem or pathway that their identifiers have in BiGG, VMH, KEGG or MetaCyc, so a group may be only a fragment of its pathway.

1. Aminopeptidase  Ala His
   L alaninylhistidine + H2O => L-Alanine + L-Histidine  (cytosol)
   Genes: CS_bin_15_GM000683

2. Aminopeptidase  Ala Leu
   L alaninylleucine + H2O => L-Alanine + L-Leucine  (cytosol)
   Genes: CS_bin_15_GM000683

3. Hydrolysis of Leucylleucine in the small intestine for cellular uptake, EC 3.4.13
   H2O + Leucylleucine <=> 2 L-Leucine  (cytosol)
   Genes: CS_bin_15_GM000683

4. Aminopeptidase  Ala Thr
   L alaninylthreonine + H2O => L-Alanine + L-Threonine  (cytosol)
   Genes: CS_bin_15_GM000683

5. Aminopeptidase  Ala Trp
   L alaninyltryptophan + H2O => L-Alanine + L-Tryptophan  (cytosol)
   Genes: CS_bin_15_GM000683

6. Aminopeptidase  Gly Gln
   L glycinylglutamine + H2O => L-Glutamine + Glycine  (cytosol)
   Genes: CS_bin_15_GM000683

7. Aminopeptidase  Gly Glu
   L glycinylglutamate + H2O => L-Glutamate + Glycine  (cytosol)
   Genes: CS_bin_15_GM000683

8. Aminopeptidase  Gly Met
   L Glycinylmethionine + H2O => Glycine + L-Methionine  (cytosol)
   Genes: CS_bin_15_GM000683

9. Aminopeptidase  Gly Ser
   L glycinylserine + H2O => Glycine + L-Serine  (cytosol)
   Genes: CS_bin_15_GM000683

10. Aminopeptidase  His Gly
   H2O + L histidinylglycine => Glycine + L-Histidine  (cytosol)
   Genes: CS_bin_15_GM000683

11. Aminopeptidase  His His
   H2O + L histidinylhistidine => 2 L-Histidine  (cytosol)
   Genes: CS_bin_15_GM000683

12. Hydrolysis of glycylycine for uptake
   Glycylglycine + H2O => 2 Glycine  (cytosol)
   Genes: CS_bin_15_GM000683

13. Hydrolysis of glycylphenylalanine, EC 3.4.11.2
   Glycylphenylalanine + H2O => Glycine + L-Phenylalanine  (cytosol)
   Genes: CS_bin_15_GM000683